AGORA 1.03 Lactobacillus antri DSM 16041: genome-scale metabolic model of Lactobacillus antri DSM 16041
AGORA reconstructs the metabolism of human gut microbes semi-automatically (Magnusdottir et al. 2017, PMID 27893703).

The model has 1035 reactions, 946 metabolites and 599 genes. Metabolites by compartment: cytosol 828, extracellular space 118.

Subsystems (reactions, genes):
- Glycerophospholipid metabolism: 152, 16
- Exchange/demand reaction: 127, 115
- Transport, extracellular: 117, 69
- Fatty acid synthesis: 115, 9
- Nucleotide interconversion: 59, 32
- Cell wall biosynthesis: 42, 21
- Pyrimidine synthesis: 25, 15
- Glycolysis/gluconeogenesis: 24, 37
- Pentose phosphate pathway: 21, 24
- Peptide metabolism: 18, 3
- Starch and sucrose metabolism: 15, 5
- Valine, leucine, and isoleucine metabolism: 14, 8
- Pyruvate metabolism: 13, 21
- Glycine, serine, alanine, and threonine metabolism: 13, 8
- Arginine and proline metabolism: 12, 15
- Aminosugar metabolism: 12, 12
- Vitamin B2 metabolism: 12, 12
- NAD metabolism: 12, 13
- Purine catabolism: 11, 13
- Purine synthesis: 11, 13
- Folate metabolism: 11, 7
- Methionine and cysteine metabolism: 10, 10
- Citric acid cycle: 9, 8
- Alanine and aspartate metabolism: 9, 13
- Plant polysaccharide degradation: 9, 3
- Fatty acid oxidation: 8, 4
- Lysine metabolism: 8, 7
- CoA synthesis: 8, 7
- Ubiquinone and other terpenoid-quinone biosynthesis: 8, 7
- Reactions with no subsystem: 8, 13
- Butanoate metabolism: 7, 6
- Thiamine metabolism: 7, 11
- Vitamin B6 metabolism: 6, 3
- Pyrimidine catabolism: 6, 5
- Fructose and mannose metabolism: 6, 8
- Galactose metabolism: 6, 9
- Bile acid metabolism: 5, 3
- Pentose and glucuronate interconversions: 5, 9
- Terpenoid backbone biosynthesis: 5, 3
- Squalene and cholesterol synthesis: 5, 5
- Inositol phosphate metabolism: 4, 2
- Nucleotide salvage pathway: 4, 6
- Cholesterol metabolism: 4, 2
- Lipopolysaccharide biosynthesis: 4, 4
- Glutamate metabolism: 4, 5
- Glyoxylate and dicarboxylate metabolism: 4, 4
- Nitrogen metabolism: 3, 4
- Phenylalanine metabolism: 3, 3
- Unassigned: 3, 3
- Benzoate degradation: 2, 2
- beta-Alanine metabolism: 2, 1
- Urea cycle: 2, 3
- Glutathione metabolism: 2, 5
- Biotin metabolism: 2, 7
- Heme synthesis: 2, 3
- Nucleotide sugar metabolism: 2, 2
- Histidine metabolism: 2, 2
- Propanoate metabolism: 2, 2
- Others: 2, 1
- Tropane, piperidine and pyridine alkaloid biosynthesis: 1, 0
- Tryptophan metabolism: 1, 1
- Aminobenzoate degradation: 1, 1
- tRNA Charging: 1, 1
- Miscellaneous: 1, 0
- Biosynthesis of siderophore group nonribosomal peptides: 1, 1
- Oxidative phosphorylation: 1, 1
- Lipoate metabolism: 1, 2
- Selenoamino acid metabolism: 1, 1
- ROS detoxification: 1, 2
- Sulfur metabolism: 1, 2

Biomass reaction biomass525: 0.0078094 acyl carrier protein + 0.092476 Peptidoglycan polymer (n subunits) + 0.50006 L-alanine + 0.0078094 S-Adenosyl-L-methionine + 0.28827 L-argininium(1+) + 0.23468 L-asparagine + 0.23468 L-aspartate(1-) + 40.1701 ATP + 0.0078094 calcium(2+) + 0.0078094 Chloride + 0.0078094 Coenzyme A + 0.0078094 Co2+ + 0.12988 CTP + 0.0078094 Cu2+ + 0.08898 L-cysteine + 0.011747 dATP + 0.011747 dCTP + 0.011747 dGTP + DNA replication + 0.011747 dTTP + 0.0078094 Flavin adenine dinucleotide oxidized + 0.0078094 Fe2+ + 0.0078094 Fe3+ + 0.25601 L-glutamine + 0.25601 L-glutamate(1-) + 0.5958 Glycine + 0.2091 GTP + 34.7965 Water + 0.092623 L-histidine + 0.28255 L-isoleucine + 0.0078094 potassium + 0.43866 L-leucine + 0.33355 L-lysinium(1+) + 0.14934 L-methionine + 0.0078094 magnesium + 0.0078094 Mn2+ + 0.0078094 Nicotinamide adenine dinucleotide + 0.0078094 Nicotinamide adenine dinucleotide phosphate + 0.18056 L-phenylalanine + 0.21543 L-proline + Protein biosynthesis + 0.0078094 Pyridoxal 5-phosphate + 0.0078094 Riboflavin + RNA transcription + 0.2097 L-serine + 0.0078094 sulfate + 0.24665 L-threonine + 0.055157 L-tryptophan + 0.13425 L-tyrosine + 0.092476 Undecaprenyl diphosphate + 0.14027 UTP + 0.4116 L-valine + 0.0078094 Zinc => 0.092476 Peptidoglycan polymer (n-1 subunits) + 40 ADP + 0.0078094 apoprotein + Produced biomass + 40 proton + 39.9922 hydrogenphosphate + 0.6024 Diphosphate